De Novo Triacylglycerol Biosynthesis TG(i-24:0/15:0/a-21:0) (SMP0042582, PW043486)

Organism: Homo sapiens
Category: Metabolite Pathway / Metabolic

Summary
A triglyceride (TG, triacylglycerol, TAG, or triacylglyceride) is an ester derived from glycerol and three fatty acids. Triglycerides are the main constituents of body fat in humans and other animals, as well as vegetable fat. They are also present in the blood to enable the bidirectional transference of adipose fat and blood glucose from the liver, and are a major component of human skin oils. (Wikipedia) De novo biosynthesis of triglycerides is also known as the phosphatidic acid pathway, and it is mainly associated with the liver and adipose tissue. All membrane-localized enzymes are coloured dark green in the image. First, dihydroxyacetone phosphate (or glycerone phosphate) from glycolysis is used by the cytosolic enzyme glycerol-3-phosphate dehydrogenase [NAD(+)] to synthesize sn-glycerol 3-phosphate. Second, the mitochondrial outer membrane enzyme glycerol-3-phosphate acyltransferase esterifies an acyl-group to the sn-1 position of sn-glycerol 3-phosphate to form 1-acyl-sn-glycerol 3-phosphate (lysophosphatidic acid or LPA). The next three steps are localized to the endoplasmic reticulum membrane. The enzyme 1-acyl-sn-glycerol-3-phosphate acyltransferase converts LPA into phosphatidic acid (1,2-diacyl-sn-glycerol 3-phosphate) by esterifying an acyl-group to the sn-2 position of the glycerol backbone. Next, magnesium-dependent phosphatidate phosphatase catalyzes the conversion of phosphatidic acid into diacylglycerol. Last, the enzyme diacylglycerol O-acyltransferase synthesizes triacylglycerol from diacylglycerol and a fatty acyl-CoA.

Steps
1. NADH + Dihydroxyacetone phosphate + Hydrogen Ion => NAD + Glycerol 3-phosphate; catalyst: Glycerol-3-phosphate dehydrogenase [NAD(+)], cytoplasmic (GPD1)
2. Isotetracosanoyl-CoA + Glycerol 3-phosphate => Coenzyme A + LPA(i-24:0/0:0); catalyst: Glycerol-3-phosphate acyltransferase 1, mitochondrial (GPAM)
3. Pentadecanoyl-CoA + LPA(i-24:0/0:0) => Coenzyme A + PA(i-24:0/15:0); catalyst: 1-acyl-sn-glycerol-3-phosphate acyltransferase alpha (AGPAT1)
4. Water + PA(i-24:0/15:0) => DG(i-24:0/15:0/0:0) + Phosphate; catalyst: Phosphatidate phosphatase LPIN1 (LPIN1)
5. Anteisoheneicosanoyl-CoA + DG(i-24:0/15:0/0:0) => Coenzyme A + TG(i-24:0/15:0/a-21:0); catalyst: Diacylglycerol O-acyltransferase 1 (DGAT1)

Linked pathways
Glycolysis via Dihydroxyacetone phosphate

Proteins
Glycerol-3-phosphate acyltransferase 1, mitochondrial (GPAM, Q9HCL2); Glycerol-3-phosphate dehydrogenase [NAD(+)], cytoplasmic (GPD1, P21695); 1-acyl-sn-glycerol-3-phosphate acyltransferase alpha (AGPAT1, Q99943); Diacylglycerol O-acyltransferase 1 (DGAT1, O75907); Phosphatidate phosphatase LPIN1 (LPIN1, Q14693)

Metabolites
Anteisoheneicosanoyl-CoA; Coenzyme A; DG(i-24:0/15:0/0:0); Dihydroxyacetone phosphate; Glycerol 3-phosphate; Hydrogen Ion; Isotetracosanoyl-CoA; LPA(i-24:0/0:0); NAD; NADH; PA(i-24:0/15:0); Pentadecanoyl-CoA; Phosphate; TG(i-24:0/15:0/a-21:0); Water

References
PMID 18238778, PMID 21873652, PMID 16214399, PMID 8944226, PMID 24549054, PMID 7772607, PMID 14702039, PMID 17974005